Inorganic Ion Transport and Metabolism in Clostridium pasteurianum DSM 525 ATCC 6013
Subsystem of EMBL GEMs Clostridium pasteurianum DSM 525 ATCC 6013, a genome-scale metabolic model of Clostridium pasteurianum DSM 525 ATCC 6013. It holds 28 reactions and 16 genes.
The model file names no subsystems; reactions are grouped by the subsystem or pathway that their identifiers have in BiGG, VMH, KEGG or MetaCyc, so a group may be only a fragment of its pathway.

reaction | equation | compartment | EC | gene rule | PMID
Calcium (Ca+2) transport out via proton antiport (periplasm) | Calcium [cytosol] + H+ [periplasm] => H+ [cytosol] + Calcium [periplasm] | several | - | cax | -
Chloride transport out via proton antiport (2:1) (periplasm) | H+ [cytosol] + 2 Chloride [periplasm] => 2 Chloride [cytosol] + H+ [periplasm] | several | - | - | -
Copper transport in via permease (no H+) | Cu2+ [periplasm] => Cu2+ [cytosol] | several | - | AQ983_RS01295 | -
Enterochelin Esterase | Enterochelin + 3 H2O => 3 2,3-dihydroxybenzoylserine + 3 H+ | cytosol | 3.1.1 | - | -
FMNH2-dependent monooxygenase (ethanesulfonate) | Ethanesulfonate + Reduced FMN + O2 => Acetaldehyde + FMN + H+ + H2O + Sulfite | cytosol | - | - | -
Iron (III) transport via ABC system (periplasm to cytoplasm) | ATP [cytosol] + H2O [cytosol] + Fe3+ [periplasm] => ADP [cytosol] + Fe3+ [cytosol] + H+ [cytosol] + Phosphate [cytosol] | several | 3.6.3.30 | AQ983_RS12310 and AQ983_RS12305 and AQ983_RS12300 | -
Potassium transport out via proton antiport (periplasm) | Potassium [cytosol] + H+ [periplasm] => H+ [cytosol] + Potassium [periplasm] | several | - | AQ983_RS18955 | -
Magnesium (Mg+2) ABC transporter (ubtake, periplasm) | ATP [cytosol] + H2O [cytosol] + Magnesium [periplasm] => ADP [cytosol] + H+ [cytosol] + Magnesium [cytosol] + Phosphate [cytosol] | several | 3.6.3.2 | AQ983_RS10650 or AQ983_RS07800 | -
Molybdate transport via ABC system (periplasm) | ATP [cytosol] + H2O [cytosol] + Molybdate [periplasm] => ADP [cytosol] + H+ [cytosol] + Molybdate [cytosol] + Phosphate [cytosol] | several | 3.6.3.29 | AQ983_RS02105 and cysT and cysW and AQ983_RS02120 | -
Sodium transport out via proton antiport (cytoplasm to periplasm) | Sodium [cytosol] + H+ [periplasm] => H+ [cytosol] + Sodium [periplasm] | several | - | AQ983_RS18955 | -
Ammonia reversible transport (periplasm) | Ammonium [periplasm] <=> Ammonium [cytosol] | several | - | none (spontaneous) | -
Nickle (Ni+2) transport out via proton antiport (periplasm) | Nickel [cytosol] + H+ [periplasm] => H+ [cytosol] + Nickel [periplasm] | several | - | AQ983_RS12725 | -
Phosphate transport via ABC system (uptake, periplasm) | ATP [cytosol] + H2O [cytosol] + Phosphate [periplasm] => ADP [cytosol] + H+ [cytosol] + 2 Phosphate [cytosol] | several | 3.6.3.27 | - | -
Sulfate transport in via proton symport (periplasm to cytoplasm) | H+ [periplasm] + Sulfate [periplasm] => H+ [cytosol] + Sulfate [cytosol] | several | - | AQ983_RS09760 | -
Sulfate transport via ABC system (periplasm) | ATP [cytosol] + H2O [cytosol] + Sulfate [periplasm] => ADP [cytosol] + H+ [cytosol] + Phosphate [cytosol] + Sulfate [cytosol] | several | 3.6.3.25 | AQ983_RS02105 and cysT and cysW and AQ983_RS02120 | -
Thiosulfate transport via ABC system (periplasm) | ATP [cytosol] + H2O [cytosol] + Thiosulfate [periplasm] => ADP [cytosol] + H+ [cytosol] + Phosphate [cytosol] + Thiosulfate [cytosol] | several | 3.6.3.25 | AQ983_RS02105 and cysT and cysW and AQ983_RS02120 | -
Cadmium (Cd+2) transport out via proton antiport (periplasm) | Cadmium [cytosol] + H+ [periplasm] => H+ [cytosol] + Cadmium [periplasm] | several | - | AQ983_RS12725 | -
Cadmium (+2) transport in via permease (no H+) | Cadmium [periplasm] => Cadmium [cytosol] | several | - | AQ983_RS01295 | -
Cobalt (Co+2) ABC transporter (periplasm) | ATP [cytosol] + Co2+ [cytosol] + H2O [cytosol] => ADP [cytosol] + H+ [cytosol] + Phosphate [cytosol] + Co2+ [periplasm] | several | - | AQ983_RS03870 | -
Cobalt transport in via permease (no H+) | Co2+ [periplasm] => Co2+ [cytosol] | several | - | AQ983_RS01295 | -
Cobalt (Co+2) transport out via proton antiport (periplasm) | Co2+ [cytosol] + H+ [periplasm] => H+ [cytosol] + Co2+ [periplasm] | several | - | AQ983_RS12725 | -
Iron (II) transport via ABC system (periplasm) | ATP [cytosol] + H2O [cytosol] + Fe2+ [periplasm] => ADP [cytosol] + Fe2+ [cytosol] + H+ [cytosol] + Phosphate [cytosol] | several | - | AQ983_RS04180 | -
Iron (Fe+2) transport out via proton antiport (periplasm) | Fe2+ [cytosol] + H+ [periplasm] => H+ [cytosol] + Fe2+ [periplasm] | several | - | AQ983_RS12725 | -
Iron (+2) transport in via permease (no H+) | Fe2+ [periplasm] => Fe2+ [cytosol] | several | - | AQ983_RS01295 | -
Manganese (Mn+2) transport out via proton antiport (periplasm) | Mn2+ [cytosol] + H+ [periplasm] => H+ [cytosol] + Mn2+ [periplasm] | several | - | AQ983_RS12725 | -
Manganese transport in via permease (no H+) | Mn2+ [periplasm] => Mn2+ [cytosol] | several | - | AQ983_RS01295 | -
Zinc (Zn+2) transport out via proton antiport (periplasm) | Zinc [cytosol] + H+ [periplasm] => H+ [cytosol] + Zinc [periplasm] | several | - | AQ983_RS12725 | -
Zinc transport in via permease (no H+) | Zinc [periplasm] => Zinc [cytosol] | several | - | AQ983_RS01295 | -

Genes: cax, AQ983_RS12725, AQ983_RS01295, AQ983_RS03870, AQ983_RS04180, AQ983_RS12310, AQ983_RS12305, AQ983_RS12300, AQ983_RS18955, AQ983_RS10650, AQ983_RS07800, AQ983_RS02105, cysT, cysW, AQ983_RS02120, AQ983_RS09760